KBase model GCF_000242455.2: Propanoate metabolism
Organism: Singulisphaera acidiphila DSM 18658
8 reactions and 9 genes.
The model file names no subsystems; reactions are grouped by the subsystem or pathway that their identifiers have in BiGG, VMH, KEGG or MetaCyc, so a group may be only a fragment of its pathway.

- NAD + CoA + 3-Oxo-2-methylpropanoate ⇌ NADH + CO2 + Propionyl-CoA in the cytosol. 2-Methyl-3-oxopropanoate:NAD+ oxidoreductase (CoA-propanoylating) (EC 1.2.1.27), encoded by SINAC_RS23275.
- ATP + CoA + Propionate ⇌ ADP + Phosphate + Propionyl-CoA in the cytosol. Propanoate:CoA ligase (ADP-forming) (EC 6.2.1.13), encoded by SINAC_RS08275 and SINAC_RS11540.
- Methylisocitrate ⇌ Pyruvate + Succinate in the cytosol. (2S,3R)-3-hydroxybutane-1,2,3-tricarboxylate pyruvate-lyase (succinate-forming) (EC 4.1.3.30), encoded by SINAC_RS11095.
- PPi + Propionyladenylate → ATP + Propionate in the cytosol. ATP:propanoate adenylyltransferase (EC 6.2.1.1, 6.2.1.17), encoded by SINAC_RS08275 and SINAC_RS11540.
- ATP + Propionate ⇌ ADP + Propionyl phosphate in the cytosol. ATP:propanoate phosphotransferase (EC 2.7.2.1, 2.7.2.15), encoded by SINAC_RS09980 and SINAC_RS13650 and SINAC_RS08675.
- CoA + Propionyladenylate → AMP + H+ + Propionyl-CoA in the cytosol. Propionyladenylate:CoA propionyltransferase (EC 6.2.1.1, 6.2.1.17), encoded by SINAC_RS08275 and SINAC_RS11540.
- 2-Methylcitrate ⇌ H2O + cis-2-Methylaconitate in the cytosol. 2-Hydroxybutane-1,2,3-tricarboxylate hydro-lyase (EC 4.2.1.79), encoded by SINAC_RS11135.
- Methylisocitrate ⇌ H2O + cis-2-Methylaconitate in the cytosol. (2S,3R)-3-Hydroxybutane-1,2,3-tricarboxylate hydro-lyase (EC 4.2.1.99), encoded by SINAC_RS15710.